Pathway: Metabolic pathways - Methanothermobacter sp. EMTCatA1 (part 3 of 4)
KEGG pathway mete01100
Organism: Methanothermobacter sp. EMTCatA1 (Prokaryotes > Archaea > Methanobacteriota > Methanothermobacter)
Derived from the reference map by orthology, which does not show that the pathway is active here.

## NAD biosynthesis, aspartate => quinolinate => NAD (module M00115, partly present)
Step 3: Quinolinate <=> Nicotinate D-ribonucleotide. Nicotinate D-ribonucleotide + Diphosphate + CO2 <=> Quinolinate + 5-Phospho-alpha-D-ribose 1-diphosphate (R03348, EC 2.4.2.19). Catalysed by nicotinate-nucleotide pyrophosphorylase (carboxylating): nadC (tca_01770).
Step 4: Nicotinate D-ribonucleotide <=> Deamino-NAD+. ATP + Nicotinate D-ribonucleotide <=> Diphosphate + Deamino-NAD+ (R03005, EC 2.7.7.1). Catalysed by nicotinamide-nucleotide adenylyltransferase: tca_00134.
Step 5: Deamino-NAD+ <=> NAD+. ATP + Deamino-NAD+ + Ammonia <=> AMP + Diphosphate + NAD+ (R00189, EC 6.3.1.5). Catalysed by NAD+ synthase: nadE (tca_01457).

## Methionine biosynthesis, aspartate => homoserine => methionine (module M00017, partly present)
Step 1: L-Aspartate <=> 4-Phospho-L-aspartate. Reaction R00480 (ask), as in step 1 of module M00527.
Step 2: 4-Phospho-L-aspartate <=> L-Aspartate 4-semialdehyde. Reaction R02291 (asd), as in step 2 of module M00527.
Step 3: L-Aspartate 4-semialdehyde <=> L-Homoserine. L-Homoserine + NAD+ <=> L-Aspartate 4-semialdehyde + NADH + H+ (R01773, EC 1.1.1.3). Catalysed by homoserine dehydrogenase: hom_1 (tca_00383), hom_2 (tca_01189). Alternatively: L-Homoserine + NADP+ <=> L-Aspartate 4-semialdehyde + NADPH + H+ (R01775, EC 1.1.1.3). Catalysed by homoserine dehydrogenase: hom_1, hom_2.
Step 4: L-Homoserine <=> O-Succinyl-L-homoserine. Succinyl-CoA + L-Homoserine <=> CoA + O-Succinyl-L-homoserine (R01777, EC 2.3.1.46). Catalysed by homoserine O-acetyltransferase/O-succinyltransferase: metX (tca_01758).
Step 5: O-Succinyl-L-homoserine <=> L-Cystathionine. Reaction R03260. No gene is listed for this step.
Step 6: From the product of step 3: L-Homoserine <=> O-Phospho-L-homoserine. Reaction R01771. No gene is listed for this step.
Step 7: O-Phospho-L-homoserine <=> L-Cystathionine. Reaction R13363. No gene is listed for this step.
Step 8: L-Cystathionine <=> L-Homocysteine. Reaction R01286. No gene is listed for this step.
Step 9: L-Homocysteine <=> L-Methionine. 5-Methyltetrahydropteroyltri-L-glutamate + L-Homocysteine <=> Tetrahydropteroyltri-L-glutamate + L-Methionine (R04405, EC 2.1.1.14). Catalysed by 5-methyltetrahydropteroyltriglutamate--homocysteine methyltransferase: metE (tca_00742).

## Pyrimidine deoxyribonucleotide biosynthesis, UDP => dTTP (module M00938, partly present)
Step 1: UDP <=> dUDP. Reaction R02018 (nrdZ), as in step 7 of module M00053.
Step 2: dUDP <=> dUTP. Reaction R02331 (ndk), as in step 8 of module M00053.
Step 3: dUTP <=> dUMP. dUTP + H2O <=> dUMP + Diphosphate (R02100, EC 3.6.1.23). Catalysed by dUTP diphosphatase: dut (tca_01554).
Step 4: dUMP <=> dTMP. dUMP + 5,10-Methylenetetrahydrofolate <=> Dihydrofolate + dTMP (R02101, EC 2.1.1.45). Catalysed by thymidylate synthase: thyA (tca_00741).
Step 5: dTMP <=> dTDP. ATP + dTMP <=> ADP + dTDP (R02094, EC 2.7.4.9). Catalysed by dTMP kinase: tmk_1 (tca_01057), tmk_2 (tca_01711).
Step 6: dTDP <=> dTTP. ATP + dTDP <=> ADP + dTTP (R02093, EC 2.7.4.6). Catalysed by nucleoside-diphosphate kinase: ndk.

## Coenzyme A biosynthesis, archaea, 2-oxoisovalerate => 4-phosphopantoate => CoA (module M00914, partly present)
Step 1: 3-Methyl-2-oxobutanoic acid <=> 2-Dehydropantoate. Reaction R01226. No gene is listed for this step.
Step 2: 2-Dehydropantoate <=> (R)-Pantoate. Reaction R02472. No gene is listed for this step.
Step 3: (R)-Pantoate <=> (R)-4-Phosphopantoate. ATP + (R)-Pantoate <=> ADP + (R)-4-Phosphopantoate (R09378, EC 2.7.1.169). Catalysed by pantoate kinase: tca_00545.
Step 4: (R)-4-Phosphopantoate <=> D-4'-Phosphopantothenate. ATP + (R)-4-Phosphopantoate + beta-Alanine <=> AMP + Diphosphate + D-4'-Phosphopantothenate (R09379, EC 6.3.2.36). Catalysed by 4-phosphopantoate---beta-alanine ligase: tca_00400.
Step 5: D-4'-Phosphopantothenate <=> (R)-4'-Phosphopantothenoyl-L-cysteine. CTP + D-4'-Phosphopantothenate + L-Cysteine <=> CMP + Diphosphate + (R)-4'-Phosphopantothenoyl-L-cysteine (R04231, EC 6.3.2.5). Catalysed by phosphopantothenoylcysteine decarboxylase / phosphopantothenate---cysteine ligase: coaBC (tca_01173).
Step 6: (R)-4'-Phosphopantothenoyl-L-cysteine <=> Pantetheine 4'-phosphate. (R)-4'-Phosphopantothenoyl-L-cysteine <=> Pantetheine 4'-phosphate + CO2 (R03269, EC 4.1.1.36). Catalysed by phosphopantothenoylcysteine decarboxylase / phosphopantothenate---cysteine ligase: coaBC.
Step 7: Pantetheine 4'-phosphate <=> Dephospho-CoA. ATP + Pantetheine 4'-phosphate <=> Diphosphate + Dephospho-CoA (R03035, EC 2.7.7.3). Catalysed by pantetheine-phosphate adenylyltransferase: tca_01831.
Step 8: Dephospho-CoA <=> CoA. GTP + Dephospho-CoA <=> GDP + CoA (R12608, EC 2.7.1.237). Catalysed by GTP-dependent dephospho-CoA kinase: tca_00246.

## Shikimate pathway, phosphoenolpyruvate + erythrose-4P => chorismate (module M00022, partly present)
Step 1: Phosphoenolpyruvate + D-Erythrose 4-phosphate <=> 2-Dehydro-3-deoxy-D-arabino-heptonate 7-phosphate. Reaction R01826. No gene is listed for this step.
Step 2: 2-Dehydro-3-deoxy-D-arabino-heptonate 7-phosphate <=> 3-Dehydroquinate. Reaction R03083. No gene is listed for this step.
Step 3: 3-Dehydroquinate <=> 3-Dehydroshikimate. 3-Dehydroquinate <=> 3-Dehydroshikimate + H2O (R03084, EC 4.2.1.10). Catalysed by 3-dehydroquinate dehydratase I: aroD (tca_00536).
Step 4: 3-Dehydroshikimate <=> Shikimate. Shikimate + NADP+ <=> 3-Dehydroshikimate + NADPH + H+ (R02413, EC 1.1.1.25). Catalysed by shikimate dehydrogenase: ydiB (tca_00222).
Step 5: Shikimate <=> Shikimate 3-phosphate. ATP + Shikimate <=> ADP + Shikimate 3-phosphate (R02412, EC 2.7.1.71). Catalysed by shikimate kinase: thrB_1 (tca_00772).
Step 6: Shikimate 3-phosphate <=> 5-O-(1-Carboxyvinyl)-3-phosphoshikimate. Phosphoenolpyruvate + Shikimate 3-phosphate <=> Orthophosphate + 5-O-(1-Carboxyvinyl)-3-phosphoshikimate (R03460, EC 2.5.1.19). Catalysed by 3-phosphoshikimate 1-carboxyvinyltransferase: aroA (tca_00733).
Step 7: 5-O-(1-Carboxyvinyl)-3-phosphoshikimate <=> Chorismate. 5-O-(1-Carboxyvinyl)-3-phosphoshikimate <=> Chorismate + Orthophosphate (R01714, EC 4.2.3.5). Catalysed by chorismate synthase: aroC (tca_00717).

## Riboflavin biosynthesis, fungi, GTP => riboflavin/FMN/FAD (module M00911, partly present)
Step 1: GTP <=> 2,5-Diamino-6-(5-phospho-D-ribosylamino)pyrimidin-4(3H)-one. Reaction R00425. No gene is listed for this step.
Step 2: 2,5-Diamino-6-(5-phospho-D-ribosylamino)pyrimidin-4(3H)-one => 2,5-Diamino-6-(5-phospho-D-ribitylamino)pyrimidin-4(3H)-one. 2,5-Diamino-6-(5-phospho-D-ribosylamino)pyrimidin-4(3H)-one + NADH + H+ <=> 2,5-Diamino-6-(5-phospho-D-ribitylamino)pyrimidin-4(3H)-one + NAD+ (R09375, EC 1.1.1.302). Catalysed by 2,5-diamino-6-(ribosylamino)-4(3H)-pyrimidinone 5'-phosphate reductase: ribD2 (tca_00215). Alternatively: 2,5-Diamino-6-(5-phospho-D-ribosylamino)pyrimidin-4(3H)-one + NADPH + H+ <=> 2,5-Diamino-6-(5-phospho-D-ribitylamino)pyrimidin-4(3H)-one + NADP+ (R09376, EC 1.1.1.302). Catalysed by 2,5-diamino-6-(ribosylamino)-4(3H)-pyrimidinone 5'-phosphate reductase: ribD2.
Step 3: 2,5-Diamino-6-(5-phospho-D-ribitylamino)pyrimidin-4(3H)-one <=> 5-Amino-6-(5'-phospho-D-ribitylamino)uracil. Reaction R09377. No gene is listed for this step.
Step 4: 5-Amino-6-(5'-phospho-D-ribitylamino)uracil <=> 5-Amino-6-(1-D-ribitylamino)uracil. Reaction R07280. No gene is listed for this step.
Step 5: New starting compound: D-Ribulose 5-phosphate <=> L-3,4-Dihydroxybutan-2-one 4-phosphate. D-Ribulose 5-phosphate <=> L-3,4-Dihydroxybutan-2-one 4-phosphate + Formate (R07281, EC 4.1.99.12). Catalysed by 3,4-dihydroxy 2-butanone 4-phosphate synthase: ribBA (tca_01446).
Step 6: 5-Amino-6-(1-D-ribitylamino)uracil + L-3,4-Dihydroxybutan-2-one 4-phosphate <=> 6,7-Dimethyl-8-(D-ribityl)lumazine. 5-Amino-6-(1-D-ribitylamino)uracil + L-3,4-Dihydroxybutan-2-one 4-phosphate <=> 6,7-Dimethyl-8-(D-ribityl)lumazine + 2 H2O + Orthophosphate (R04457, EC 2.5.1.78). Catalysed by 6,7-dimethyl-8-ribityllumazine synthase: ribH_2 (tca_01343).
Step 7: 6,7-Dimethyl-8-(D-ribityl)lumazine <=> Riboflavin. 2 6,7-Dimethyl-8-(D-ribityl)lumazine <=> Riboflavin + 5-Amino-6-(1-D-ribitylamino)uracil (R00066, EC 2.5.1.9). Catalysed by riboflavin synthase: ribH_1 (tca_00118).
Step 8: Riboflavin <=> FMN. Reaction R00549. No gene is listed for this step.
Step 9: FMN <=> FAD. ATP + FMN <=> Diphosphate + FAD (R00161, EC 2.7.7.2). Catalysed by FAD synthetase: hldE (tca_00811).

## Methanofuran biosynthesis (module M00935, partly present)
Step 1: D-Glyceraldehyde 3-phosphate <=> (5-Formylfuran-3-yl)methyl phosphate. (5-Formylfuran-3-yl)methyl phosphate + Orthophosphate + 2 H2O <=> 2 D-Glyceraldehyde 3-phosphate (R10935, EC 4.2.3.153). Catalysed by (5-formylfuran-3-yl)methyl phosphate synthase: tca_00125.
Step 2: (5-Formylfuran-3-yl)methyl phosphate <=> [5-(Aminomethyl)furan-3-yl]methyl phosphate. Reaction R11038. No gene is listed for this step.
Step 3: [5-(Aminomethyl)furan-3-yl]methyl phosphate <=> [5-(Aminomethyl)furan-3-yl]methyl diphosphate. [5-(Aminomethyl)furan-3-yl]methyl phosphate + ATP <=> [5-(Aminomethyl)furan-3-yl]methyl diphosphate + ADP (R11039, EC 2.7.4.31). Catalysed by 5-(aminomethyl)-3-furanmethanol phosphate kinase: tca_01644.
Step 4: New starting compound: L-Tyrosine <=> Tyramine. L-Tyrosine <=> Tyramine + CO2 (R00736, EC 4.1.1.25). Catalysed by tyrosine decarboxylase / aspartate 1-decarboxylase: tca_01072.
Step 5: Tyramine <=> gamma-Glutamyltyramine. ATP + Tyramine + L-Glutamate <=> ADP + Orthophosphate + gamma-Glutamyltyramine (R10902, EC 6.3.4.24). Catalysed by tyramine---L-glutamate ligase: tca_00802.
Step 6: [5-(Aminomethyl)furan-3-yl]methyl diphosphate + gamma-Glutamyltyramine <=> (4-{4-[2-(gamma-L-Glutamylamino)ethyl]phenoxymethyl}furan-2-yl)methanamine. [5-(Aminomethyl)furan-3-yl]methyl diphosphate + gamma-Glutamyltyramine <=> (4-{4-[2-(gamma-L-Glutamylamino)ethyl]phenoxymethyl}furan-2-yl)methanamine + Diphosphate (R11040, EC 2.5.1.131). Catalysed by (4-(4-[2-(gamma-L-glutamylamino)ethyl]phenoxymethyl)furan-2-yl)methanamine synthase: tca_00801.

## Guanine ribonucleotide biosynthesis, IMP => GDP,GTP (module M00050, partly present)
Step 1: IMP <=> Xanthosine 5'-phosphate. IMP + NAD+ + H2O <=> Xanthosine 5'-phosphate + NADH + H+ (R01130, EC 1.1.1.205). Catalysed by IMP dehydrogenase: guaB_2 (tca_00126).
Step 2: Xanthosine 5'-phosphate <=> GMP. ATP + Xanthosine 5'-phosphate + Ammonia <=> AMP + Diphosphate + GMP (R01230, EC 6.3.5.2). Catalysed by GMP synthase (glutamine-hydrolysing): guaA_1 (tca_00685), guaA_2 (tca_00686). Alternatively: ATP + Xanthosine 5'-phosphate + L-Glutamine + H2O <=> AMP + Diphosphate + GMP + L-Glutamate (R01231, EC 6.3.5.2). Catalysed by GMP synthase (glutamine-hydrolysing): guaA_1, guaA_2.
Step 3: GMP <=> GDP. Reaction R00332. No gene is listed for this step.
Step 4: GDP <=> GTP. ATP + GDP <=> ADP + GTP (R00330, EC 2.7.4.6). Catalysed by nucleoside-diphosphate kinase: ndk.

## Phenylalanine biosynthesis, chorismate => phenylpyruvate => phenylalanine (module M00024, partly present)
Step 1: Chorismate <=> Prephenate (R01715, EC 5.4.99.5). Catalysed by chorismate mutase: tca_00771.
Step 2: Prephenate <=> Phenylpyruvate. Prephenate <=> Phenylpyruvate + H2O + CO2 (R01373, EC 4.2.1.51). Catalysed by prephenate dehydratase: pheA (tca_01177).
Step 3: Phenylpyruvate <=> L-Phenylalanine. L-Phenylalanine + 2-Oxoglutarate <=> Phenylpyruvate + L-Glutamate (R00694, EC 2.6.1.1, 2.6.1.9). Catalysed by aspartate aminotransferase: aspC_1 (tca_01640), aspC_2 (tca_01829); histidinol-phosphate aminotransferase: hisC.

## Tyrosine biosynthesis, chorismate => HPP => tyrosine (module M00025, partly present)
Step 1: Chorismate <=> Prephenate. Reaction R01715 (tca_00771), as in step 1 of module M00024.
Step 2: Prephenate <=> 3-(4-Hydroxyphenyl)pyruvate. Prephenate + NAD+ <=> 3-(4-Hydroxyphenyl)pyruvate + CO2 + NADH + H+ (R01728, EC 1.3.1.12). Catalysed by prephenate dehydrogenase: tyrA (tca_01588).
Step 3: 3-(4-Hydroxyphenyl)pyruvate <=> L-Tyrosine. L-Tyrosine + 2-Oxoglutarate <=> 3-(4-Hydroxyphenyl)pyruvate + L-Glutamate (R00734, EC 2.6.1.1, 2.6.1.9). Catalysed by aspartate aminotransferase: aspC_1, aspC_2; histidinol-phosphate aminotransferase: hisC.

## Coenzyme F430 biosynthesis, sirohydrochlorin => coenzyme F430 (module M00836, partly present)
Step 1: Sirohydrochlorin <=> Nickel-sirohydrochlorin. Sirohydrochlorin + Nickel(2+) <=> Nickel-sirohydrochlorin + 2 H+ (R11626, EC 4.99.1.11). Catalysed by sirohydrochlorin cobalto/nickelchelatase: cbiX.
Step 2: Nickel-sirohydrochlorin <=> Nickel-sirohydrochlorin a,c-diamide. Reaction R11627. No gene is listed for this step.
Step 3: Nickel-sirohydrochlorin a,c-diamide <=> 15,17(3)-Seco-F430-17(3)-acid. ATP + Nickel-sirohydrochlorin a,c-diamide + 3 Reduced acceptor + H2O <=> ADP + Orthophosphate + 15,17(3)-Seco-F430-17(3)-acid + 3 Acceptor (R11628, EC 6.3.3.7). Catalysed by Ni-sirohydrochlorin a,c-diamide reductive cyclase subunit CfbC: nifH1_1 (tca_00613); Ni-sirohydrochlorin a,c-diamide reductive cyclase subunit CfbD: nifD_1 (tca_01470).
Step 4: 15,17(3)-Seco-F430-17(3)-acid <=> Coenzyme F430. 15,17(3)-Seco-F430-17(3)-acid + ATP <=> Coenzyme F430 + ADP + Orthophosphate (R11629, EC 6.4.1.9). Catalysed by coenzyme F430 synthetase: murF (tca_00838).

## UDP-GalNAc biosynthesis, Fru-6P => UDP-GalNAc (module M01002, partly present)
Step 1: D-Fructose 6-phosphate <=> D-Glucosamine 6-phosphate. Reaction R00768 (glmS_1), as in step 1 of module M00909.
Step 2: D-Glucosamine 6-phosphate <=> D-Galactosamine 6-phosphate. Reaction R12220. No gene is listed for this step.
Step 3: D-Galactosamine 6-phosphate <=> alpha-D-Galactosamine 1-phosphate. Reaction R12221. No gene is listed for this step.
Step 4: alpha-D-Galactosamine 1-phosphate <=> N-Acetyl-alpha-D-galactosamine 1-phosphate. Acetyl-CoA + alpha-D-Galactosamine 1-phosphate <=> CoA + N-Acetyl-alpha-D-galactosamine 1-phosphate (R12242, EC 2.3.1.276). Catalysed by UDP-N-acetylglucosamine diphosphorylase / glucose-1-phosphate thymidylyltransferase / UDP-N-acetylgalactosamine diphosphorylase / glucosamine-1-phosphate N-acetyltransferase / galactosamine-1-phosphate N-acetyltransferase: glmU_3.
Step 5: N-Acetyl-alpha-D-galactosamine 1-phosphate <=> UDP-N-acetyl-D-galactosamine. UTP + N-Acetyl-alpha-D-galactosamine 1-phosphate <=> Diphosphate + UDP-N-acetyl-D-galactosamine (R10183, EC 2.7.7.83). Catalysed by UDP-N-acetylglucosamine diphosphorylase / glucose-1-phosphate thymidylyltransferase / UDP-N-acetylgalactosamine diphosphorylase / glucosamine-1-phosphate N-acetyltransferase / galactosamine-1-phosphate N-acetyltransferase: glmU_3.

## Serine biosynthesis, glycerate-3P => serine (module M00020, partly present)
Step 1: 3-Phospho-D-glycerate <=> 3-Phosphonooxypyruvate. 3-Phospho-D-glycerate + NAD+ <=> 3-Phosphonooxypyruvate + NADH + H+ (R01513, EC 1.1.1.95). Catalysed by D-3-phosphoglycerate dehydrogenase / 2-oxoglutarate reductase: serA (tca_00933).
Step 2: 3-Phosphonooxypyruvate <=> O-Phospho-L-serine. Reaction R04173. No gene is listed for this step.
Step 3: O-Phospho-L-serine <=> L-Serine. O-Phospho-L-serine + H2O <=> L-Serine + Orthophosphate (R00582, EC 3.1.3.3). Catalysed by phosphoserine phosphatase: SERB (tca_01576).

## Methionine degradation (module M00035, partly present)
Step 1: L-Methionine <=> S-Adenosyl-L-methionine. Orthophosphate + Diphosphate + S-Adenosyl-L-methionine <=> ATP + L-Methionine + H2O (R00177, EC 2.5.1.6). Catalysed by S-adenosylmethionine synthetase: mat (tca_01330).
Step 2: S-Adenosyl-L-methionine <=> S-Adenosyl-L-homocysteine. S-Adenosyl-L-methionine + DNA cytosine <=> S-Adenosyl-L-homocysteine + 5-Methylcytosine in DNA (R04858, EC 2.1.1.37). Catalysed by DNA (cytosine-5)-methyltransferase 1: aplIM (tca_00459).
Step 3: S-Adenosyl-L-homocysteine <=> L-Homocysteine. Reaction R00192. No gene is listed for this step.
Step 4: L-Serine + L-Homocysteine <=> L-Cystathionine. Reaction R01290. No gene is listed for this step.

## Polyamine biosynthesis, arginine => agmatine => putrescine => spermidine (module M00133, partly present)
Step 1: L-Arginine <=> Agmatine. L-Arginine <=> Agmatine + CO2 (R00566, EC 4.1.1.19). Catalysed by arginine decarboxylase: pdaD (tca_00835).
Step 2: Agmatine <=> Putrescine. Agmatine + H2O <=> Putrescine + Urea (R01157, EC 3.5.3.11). Catalysed by agmatinase: gbh (tca_00833).
Step 3: New starting compound: S-Adenosyl-L-methionine <=> S-Adenosylmethioninamine. Reaction R00178. No gene is listed for this step.
Step 4: S-Adenosylmethioninamine + Putrescine <=> Spermidine. Reaction R01920. No gene is listed for this step.

## UDP-Glc biosynthesis, Glc => UDP-Glc (module M00549, partly present)
Step 1: alpha-D-Glucose <=> alpha-D-Glucose 6-phosphate. Reaction R01786 or R02189. No gene is listed for this step.
Step 2: alpha-D-Glucose 6-phosphate <=> D-Glucose 1-phosphate. D-Glucose 1-phosphate <=> alpha-D-Glucose 6-phosphate (R00959, EC 5.4.2.2). Catalysed by phosphomannomutase / phosphoglucomutase: glmM_1 (tca_01533), glmM_3 (tca_01704).
Step 3: D-Glucose 1-phosphate <=> UDP-glucose. UTP + D-Glucose 1-phosphate <=> Diphosphate + UDP-glucose (R00289, EC 2.7.7.9). Catalysed by UTP--glucose-1-phosphate uridylyltransferase: gtaB (tca_00604).

## UDP-GalNAcA biosynthesis, UDP-GlcNAc => UDP-GalNAcA (module M01036, partly present)
Step 1: UDP-N-acetyl-alpha-D-glucosamine <=> UDP-N-acetyl-2-amino-2-deoxy-D-glucuronate. Reaction R00421. No gene is listed for this step.
Step 2: UDP-N-acetyl-2-amino-2-deoxy-D-glucuronate <=> UDP-N-acetyl-D-galactosaminuronic acid (R08706, EC 5.1.3.45). Catalysed by UDP-N-acetylglucosamine/UDP-N-acetyl-alpha-D-glucosaminouronate 4-epimerase: wbgU (tca_00348).
Step 3: From the substrate of step 1: UDP-N-acetyl-alpha-D-glucosamine <=> UDP-N-acetyl-D-galactosamine (R00418, EC 5.1.3.7). Catalysed by UDP-N-acetylglucosamine/UDP-N-acetyl-alpha-D-glucosaminouronate 4-epimerase: wbgU.
Step 4: UDP-N-acetyl-D-galactosamine <=> UDP-N-acetyl-D-galactosaminuronic acid. Reaction R06894. No gene is listed for this step.

## GDP-Man biosynthesis, Man => GDP-Man (module M01015, partly present)
Step 1: D-Mannose <=> D-Mannose 6-phosphate. Reaction R01326. No gene is listed for this step.
Step 2: D-Mannose 6-phosphate <=> D-Mannose 1-phosphate (R01818, EC 5.4.2.8). Catalysed by phosphomannomutase / phosphoglucomutase: glmM_1, glmM_3.
Step 3: D-Mannose 1-phosphate <=> GDP-mannose. GTP + D-Mannose 1-phosphate <=> Diphosphate + GDP-mannose (R00885, EC 2.7.7.13). Catalysed by mannose-1-phosphate guanylyltransferase: hddC_2 (tca_01705).

## Further reactions
  3-Oxohexanoyl-CoA <=> Butanoyl-CoA + Acetyl-CoA. Acetyl-CoA + Butanoyl-CoA <=> CoA + 3-Oxohexanoyl-CoA (R01177, EC 2.3.1.9). Catalysed by acetyl-CoA C-acetyltransferase: pcaF.
  2-Hydroxymuconate <=> gamma-Oxalocrotonate (R03966, EC 5.3.2.6). Catalysed by 4-oxalocrotonate tautomerase: tca_01555.
  2-Hydroxy-5-methyl-cis,cis-muconate <=> 2-Oxo-5-methyl-cis-muconate (R05389, EC 5.3.2.6). Catalysed by 4-oxalocrotonate tautomerase: tca_01555.
  Dolichyl phosphate <=> N-Acetyl-D-glucosaminyldiphosphodolichol. UDP-N-acetyl-alpha-D-glucosamine + Dolichyl phosphate <=> UMP + N-Acetyl-D-glucosaminyldiphosphodolichol (R05969, EC 2.7.8.15). Catalysed by UDP-N-acetylglucosamine--dolichyl-phosphate N-acetylglucosaminephosphotransferase: mraY_1 (tca_00558).
  7,8-Dihydroneopterin <=> 6-(Hydroxymethyl)-7,8-dihydropterin. 7,8-Dihydroneopterin <=> Glycolaldehyde + 6-(Hydroxymethyl)-7,8-dihydropterin (R03504, EC 4.1.2.25). Catalysed by dihydroneopterin aldolase: tca_00992.
  6-(Hydroxymethyl)-7,8-dihydropterin <=> 6-Hydroxymethyl-7,8-dihydropterin diphosphate. ATP + 6-(Hydroxymethyl)-7,8-dihydropterin <=> AMP + 6-Hydroxymethyl-7,8-dihydropterin diphosphate (R03503, EC 2.7.6.3). Catalysed by 2-amino-4-hydroxy-6-hydroxymethyldihydropteridine diphosphokinase: tca_01550.
  S-Methyl-5-thio-D-ribose 1-phosphate <=> S-Methyl-5-thio-D-ribulose 1-phosphate (R04420, EC 5.3.1.23). Catalysed by methylthioribose-1-phosphate isomerase: mtnA (tca_01808).
  Geranylgeranyl diphosphate <=> Prephytoene diphosphate. 2 Geranylgeranyl diphosphate <=> Diphosphate + Prephytoene diphosphate (R02065, EC 2.5.1.32). Catalysed by 15-cis-phytoene synthase: crtB (tca_01746).
  Prephytoene diphosphate <=> 15-cis-Phytoene. Prephytoene diphosphate <=> Diphosphate + 15-cis-Phytoene (R04218, EC 2.5.1.32). Catalysed by 15-cis-phytoene synthase: crtB.
  Glycine <=> L-Serine. 5,10-Methylenetetrahydrofolate + Glycine + H2O <=> Tetrahydrofolate + L-Serine (R00945, EC 2.1.2.1). Catalysed by glycine hydroxymethyltransferase: glyA (tca_01334).
  L-Glutamate <=> L-Glutamyl-tRNA(Glu). tRNA(Glu) + L-Glutamate + ATP <=> L-Glutamyl-tRNA(Glu) + Diphosphate + AMP (R05578, EC 6.1.1.17). Catalysed by glutamyl-tRNA synthetase: glnS (tca_00051).
  2-Phosphoglycolate <=> Glycolate. 2-Phosphoglycolate + H2O <=> Glycolate + Orthophosphate (R01334, EC 3.1.3.18). Catalysed by phosphoglycolate phosphatase: ycsE (tca_01035).
  Glycine <=> Ammonia. Glycine + Tetrahydrofolate + NAD+ <=> 5,10-Methylenetetrahydrofolate + Ammonia + CO2 + NADH + H+ (R01221, EC 1.4.1.27). Catalysed by dihydrolipoyl dehydrogenase: garB.
  D-Ribulose 1-phosphate <=> Glycerone phosphate. D-Ribulose 1-phosphate <=> Glycerone phosphate + Glycolaldehyde (R12696, EC 4.1.2.17). Catalysed by L-fuculose-phosphate aldolase: fucA (tca_01359).
  Adenylyl-[sulfur-carrier protein] <=> Thiocarboxy-[sulfur-carrier protein]. [Enzyme]-S-sulfanylcysteine + Adenylyl-[sulfur-carrier protein] + Reduced acceptor <=> AMP + Thiocarboxy-[sulfur-carrier protein] + [Enzyme]-cysteine + Acceptor (R07461, EC 2.8.1.4). Catalysed by tRNA uracil 4-sulfurtransferase: thiI (tca_01632).
  1,4-Dihydroxy-2-naphthoate + all-trans-Polyprenyl diphosphate <=> Demethylmenaquinol. all-trans-Polyprenyl diphosphate + 1,4-Dihydroxy-2-naphthoate <=> Demethylmenaquinol + Diphosphate + CO2 (R10757, EC 2.5.1.74). Catalysed by 1,4-dihydroxy-2-naphthoate polyprenyltransferase: menA_1 (tca_01743).
  4-Hydroxy-3-polyprenylbenzoate <=> 2-Polyprenylphenol. 2-Polyprenylphenol + CO2 <=> 4-Hydroxy-3-polyprenylbenzoate (R04985, EC 4.1.1.98). Catalysed by flavin prenyltransferase: bsdB.
  N-Succinyl-2-L-amino-6-oxoheptanedioate <=> N-Succinyl-LL-2,6-diaminoheptanedioate. N-Succinyl-LL-2,6-diaminoheptanedioate + 2-Oxoglutarate <=> N-Succinyl-2-L-amino-6-oxoheptanedioate + L-Glutamate (R04475, EC 2.6.1.17). Catalysed by acetylornithine/N-succinyldiaminopimelate aminotransferase: argD.
  Adenosyl cobyrinate a,c diamide <=> Adenosyl cobyrinate hexaamide. Adenosyl cobyrinate a,c diamide + 4 L-Glutamine + 4 ATP + 4 H2O <=> Adenosyl cobyrinate hexaamide + 4 L-Glutamate + 4 Orthophosphate + 4 ADP (R05225, EC 6.3.5.10). Catalysed by adenosylcobyric acid synthase: cobQ (tca_00754).
  Adenosyl cobyrinate hexaamide <=> Adenosyl cobinamide. ATP + Adenosyl cobyrinate hexaamide + (R)-1-Aminopropan-2-ol <=> ADP + Orthophosphate + Adenosyl cobinamide (R07302, EC 6.3.1.10). Catalysed by adenosylcobinamide-phosphate synthase: cobD (tca_01362).
  Adenosyl cobyrinate hexaamide <=> Adenosyl cobinamide phosphate. Adenosyl cobyrinate hexaamide + D-1-Aminopropan-2-ol O-phosphate + ATP <=> Adenosyl cobinamide phosphate + ADP + Orthophosphate (R06529, EC 6.3.1.10). Catalysed by adenosylcobinamide-phosphate synthase: cobD.
  Adenosyl cobinamide phosphate <=> Adenosine-GDP-cobinamide. Adenosyl cobinamide phosphate + GTP <=> Adenosine-GDP-cobinamide + Diphosphate (R05222, EC 2.7.7.62). Catalysed by adenosylcobinamide-phosphate guanylyltransferase: glmU_2 (tca_01109).
  Adenosine-GDP-cobinamide + alpha-Ribazole <=> Cobamide coenzyme. Cobamide coenzyme + GMP <=> Adenosine-GDP-cobinamide + alpha-Ribazole (R05223, EC 2.7.8.26). Catalysed by adenosylcobinamide-GDP ribazoletransferase: cobS (tca_01068).
  Phenylacetic acid <=> Phenylacetyl-CoA. ATP + Phenylacetic acid + CoA <=> AMP + Diphosphate + Phenylacetyl-CoA (R02539, EC 6.2.1.30). Catalysed by phenylacetate-CoA ligase: paaK_1 (tca_00145), paaK_2 (tca_01791).
  L-Leucine <=> 4-Methyl-2-oxopentanoate. L-Leucine + 2-Oxoglutarate <=> 4-Methyl-2-oxopentanoate + L-Glutamate (R01090, EC 2.6.1.42). Catalysed by branched-chain amino acid aminotransferase: ilvE.
  Oxaloacetate <=> L-Aspartate. L-Aspartate + 2-Oxoglutarate <=> Oxaloacetate + L-Glutamate (R00355, EC 2.6.1.1). Catalysed by aspartate aminotransferase: aspC_1, aspC_2.
  Indoleglycerol phosphate <=> Indole. Indoleglycerol phosphate <=> Indole + D-Glyceraldehyde 3-phosphate (R02340, EC 4.2.1.20). Catalysed by tryptophan synthase alpha chain: trpA; tryptophan synthase beta chain: trpB_2; tryptophan synthase beta chain: trpB_1.
  Nitrogen <=> Ammonia. 16 ATP + Nitrogen + 8 Reduced ferredoxin + 8 H+ + 16 H2O <=> 16 Orthophosphate + 16 ADP + 8 Oxidized ferredoxin + 2 Ammonia + Hydrogen (R05185, EC 1.18.6.1). Catalysed by nitrogenase molybdenum-iron protein alpha chain: vnfD (tca_01512); nitrogenase iron protein NifH: nifH1_2 (tca_01509); nitrogenase molybdenum-iron protein beta chain: nifK_1 (tca_01513).
  7,8-Dihydroneopterin 3'-triphosphate <=> 6-Carboxy-5,6,7,8-tetrahydropterin. 7,8-Dihydroneopterin 3'-triphosphate + H2O <=> 6-Carboxy-5,6,7,8-tetrahydropterin + Acetaldehyde + Triphosphate (R09959, EC 4.1.2.50). Catalysed by 6-pyruvoyltetrahydropterin/6-carboxytetrahydropterin synthase: queD (tca_01185).
  6-Carboxy-5,6,7,8-tetrahydropterin <=> 7-Carboxy-7-carbaguanine. 6-Carboxy-5,6,7,8-tetrahydropterin <=> 7-Carboxy-7-carbaguanine + Ammonia (R10002, EC 4.3.99.3). Catalysed by 7-carboxy-7-deazaguanine synthase: queE (tca_01184).
  7-Carboxy-7-carbaguanine <=> 7-Cyano-7-carbaguanine. 2 ATP + Ammonia + 7-Carboxy-7-carbaguanine <=> 2 AMP + 2 Diphosphate + 7-Cyano-7-carbaguanine (R09978, EC 6.3.4.20). Catalysed by 7-cyano-7-deazaguanine synthase: queC (tca_01064).
  CO2 <=> Formate. Formate + NADP+ <=> CO2 + NADPH + H+ (R00134, EC 1.17.1.10). Catalysed by formate dehydrogenase (NADP+) alpha subunit: fdhF_2 (tca_01501).
  Tetrahydrofolate + Acetyl-CoA <=> CO + 5-Methyltetrahydrofolate. Tetrahydrofolate + Acetyl-CoA <=> 5-Methyltetrahydrofolate + CoA + CO (R10243, EC 2.1.1.258, 2.3.1.169). Catalysed by acetyl-CoA decarbonylase/synthase, CODH/ACS complex subunit delta: acsD; acetyl-CoA decarbonylase/synthase, CODH/ACS complex subunit gamma: acsC_2.
  IMP <=> Inosine. IMP + H2O <=> Inosine + Orthophosphate (R01126, EC 3.1.3.5). Catalysed by 5'/3'-nucleotidase: surE (tca_01385).
  AMP <=> Adenosine. AMP + H2O <=> Adenosine + Orthophosphate (R00183, EC 3.1.3.5). Catalysed by 5'/3'-nucleotidase: surE.
  7,8-Dihydroneopterin 3'-triphosphate <=> 6-Pyruvoyltetrahydropterin. 7,8-Dihydroneopterin 3'-triphosphate <=> 6-Pyruvoyltetrahydropterin + Triphosphate (R04286, EC 4.2.3.12). Catalysed by 6-pyruvoyltetrahydropterin/6-carboxytetrahydropterin synthase: queD.
  Ammonia <=> L-Glutamine. ATP + L-Glutamate + Ammonia <=> ADP + Orthophosphate + L-Glutamine (R00253, EC 6.3.1.2). Catalysed by glutamine synthetase: glnA (tca_01520).
  L-Aspartate <=> beta-Alanine. L-Aspartate <=> beta-Alanine + CO2 (R00489, EC 4.1.1.11). Catalysed by tyrosine decarboxylase / aspartate 1-decarboxylase: tca_01072.
  O-Phospho-L-homoserine <=> L-Threonine. O-Phospho-L-homoserine + H2O <=> L-Threonine + Orthophosphate (R01466, EC 4.2.3.1). Catalysed by threonine synthase: thrC (tca_00233).
  Rhamnosyl-N-acetyl-glucosaminyl-decaprenyl diphosphate + UDP-alpha-D-galactofuranose <=> Glycolipid 3. UDP-alpha-D-galactofuranose + Rhamnosyl-N-acetyl-glucosaminyl-decaprenyl diphosphate <=> UDP + Glycolipid 3 (R12078, EC 2.4.1.287). Catalysed by rhamnopyranosyl-N-acetylglucosaminyl-diphospho-decaprenol beta-1,3/1,4-galactofuranosyltransferase: glfT1_1 (tca_00312).
  Glycolipid 3 <=> Glycolipid 4. UDP-alpha-D-galactofuranose + Glycolipid 3 <=> UDP + Glycolipid 4 (R12079, EC 2.4.1.287). Catalysed by rhamnopyranosyl-N-acetylglucosaminyl-diphospho-decaprenol beta-1,3/1,4-galactofuranosyltransferase: glfT1_1.
  1D-myo-Inositol 3-phosphate <=> myo-Inositol. 1D-myo-Inositol 3-phosphate + H2O <=> myo-Inositol + Orthophosphate (R01187, EC 3.1.3.25). Catalysed by myo-inositol-1(or 4)-monophosphatase: suhB (tca_00836).
  (S)-1-Pyrroline-5-carboxylate <=> L-Proline. L-Proline + NADP+ <=> (S)-1-Pyrroline-5-carboxylate + NADPH + H+ (R01251, EC 1.5.1.2). Catalysed by pyrroline-5-carboxylate reductase: proC (tca_00862).
  Dihydrolipoylprotein <=> Lipoylprotein. Dihydrolipoylprotein + NAD+ <=> Lipoylprotein + NADH + H+ (R03815, EC 1.8.1.4). Catalysed by dihydrolipoyl dehydrogenase: garB.
  (S)-1-Pyrroline-5-carboxylate <=> L-Proline. L-Proline + NAD+ <=> (S)-1-Pyrroline-5-carboxylate + NADH + H+ (R01248, EC 1.5.1.2). Catalysed by pyrroline-5-carboxylate reductase: proC.
  GMP <=> Guanosine. GMP + H2O <=> Guanosine + Orthophosphate (R01227, EC 3.1.3.5). Catalysed by 5'/3'-nucleotidase: surE.
  4-Amino-5-hydroxymethyl-2-methylpyrimidine <=> 4-Amino-2-methyl-5-(phosphooxymethyl)pyrimidine. ATP + 4-Amino-5-hydroxymethyl-2-methylpyrimidine <=> ADP + 4-Amino-2-methyl-5-(phosphooxymethyl)pyrimidine (R03471, EC 2.7.1.49). Catalysed by hydroxymethylpyrimidine/phosphomethylpyrimidine kinase: thiD.
  4-Amino-5-hydroxymethyl-2-methylpyrimidine diphosphate + 4-Methyl-5-(2-phosphooxyethyl)thiazole <=> Thiamin monophosphate. 4-Amino-5-hydroxymethyl-2-methylpyrimidine diphosphate + 4-Methyl-5-(2-phosphooxyethyl)thiazole <=> Diphosphate + Thiamin monophosphate (R03223, EC 2.5.1.3). Catalysed by thiamine-phosphate diphosphorylase: thiDN.
  Phosphatidylserine <=> Phosphatidylethanolamine. Phosphatidylserine <=> Phosphatidylethanolamine + CO2 (R02055, EC 4.1.1.65). Catalysed by phosphatidylserine decarboxylase: psd (tca_00987).
  L-Arogenate <=> L-Phenylalanine. L-Arogenate <=> L-Phenylalanine + H2O + CO2 (R00691, EC 4.2.1.51). Catalysed by prephenate dehydratase: pheA.
  D-Glucose 1-phosphate <=> D-Glucose 6-phosphate (R08639, EC 5.4.2.2). Catalysed by phosphomannomutase / phosphoglucomutase: glmM_1, glmM_3.
  Ubiquinone + NADH + H+ => Ubiquinol + NAD+. Ubiquinone + NADH + H+ + 4 H+ <=> Ubiquinol + NAD+ + 4 H+ (R11945, EC 7.1.1.2). Catalysed by NADH-quinone oxidoreductase subunit E: nqo2 (tca_01497); NADH-quinone oxidoreductase subunit F: hndC (tca_01498).
  D-Ribose 5-phosphate <=> 5-Phospho-alpha-D-ribose 1-diphosphate. ATP + D-Ribose 5-phosphate <=> AMP + 5-Phospho-alpha-D-ribose 1-diphosphate (R01049, EC 2.7.6.1). Catalysed by ribose-phosphate pyrophosphokinase: prs (tca_00751).
  (Glc)3 (GlcNAc)2 (Man)9 (PP-Dol)1 + Protein asparagine <=> Dolichyl diphosphate + (Glc)3 (GlcNAc)2 (Man)9 (Asn)1. Protein asparagine + G00008 <=> Dolichyl diphosphate + G00009 (R05976, EC 2.4.99.18). Catalysed by dolichyl-diphosphooligosaccharide---protein glycosyltransferase: pglB_1 (tca_00386).
  ADP + Orthophosphate <=> ATP + H2O. ATP + H2O <=> ADP + Orthophosphate (R00086, EC 3.6.1.15). Catalysed by nucleoside-triphosphatase: tca_01032.
  D-Ribose 5-phosphate + D-Glyceraldehyde 3-phosphate + L-Glutamine <=> Pyridoxal phosphate. D-Ribose 5-phosphate + D-Glyceraldehyde 3-phosphate + L-Glutamine <=> Pyridoxal phosphate + L-Glutamate + 3 H2O + Orthophosphate (R10089, EC 4.3.3.6). Catalysed by pyridoxal 5'-phosphate synthase pdxS subunit: pdxS (tca_00639); pyridoxal 5'-phosphate synthase pdxT subunit: pdxT (tca_00172).
  2-Oxoadipate <=> Glutaryl-CoA. 2-Oxoadipate + CoA + NAD+ <=> Glutaryl-CoA + CO2 + NADH + H+ (R01933, EC 1.2.1.-). Catalysed by dihydrolipoyl dehydrogenase: garB.
